KBase model GCF_001586255.1: Inorganic Ion Transport and Metabolism
Organism: Zhongshania aliphaticivorans
8 reactions and 16 genes.
The model file names no subsystems; reactions are grouped by the subsystem or pathway that their identifiers have in BiGG, VMH, KEGG or MetaCyc, so a group may be only a fragment of its pathway.

1. nitrite transport in via proton symport, reversible (rxn05625_c0)
   H+ [extracellular space] + Nitrite [extracellular space] ⇌ H+ [cytosol] + Nitrite [cytosol]
   Genes: AZF00_RS11850 and AZF00_RS15140

2. Cadmium-translocating P-type ATPase (rxn05516_c0), EC 3.6.3.3, 3.6.3.46, 3.A.3.-.-
   H2O [cytosol] + ATP [cytosol] + Cd2+ [cytosol] → ADP [cytosol] + Phosphate [cytosol] + H+ [cytosol] + Cd2+ [extracellular space]
   Genes: AZF00_RS08720 and AZF00_RS08465 and AZF00_RS10425 and AZF00_RS08460

3. phosphate-transporting ATPase (rxn05145_c0), EC 3.6.3.27, 3.A.1.7.-, 7.3.2.1
   H2O [cytosol] + ATP [cytosol] + Phosphate [extracellular space] ⇌ ADP [cytosol] + 2 Phosphate [cytosol] + H+ [cytosol]
   Genes: pstA [AZF00_RS09940] and pstB [AZF00_RS09935] and AZF00_RS09950 and AZF00_RS09945

4. zinc transport via ABC system (rxn05150_c0), EC 3.A.1.15.-, 7.2.2.s
   H2O [cytosol] + ATP [cytosol] + Zn2+ [extracellular space] → ADP [cytosol] + Phosphate [cytosol] + Zn2+ [cytosol] + H+ [cytosol]
   Genes: AZF00_RS00140 and znuC [AZF00_RS00145]

5. sulfate-transporting ATPase (rxn05153_c0), EC 3.6.3.25
   H2O [cytosol] + ATP [cytosol] + Sulfate [extracellular space] → ADP [cytosol] + Phosphate [cytosol] + Sulfate [cytosol] + H+ [cytosol]
   Genes: cysZ [AZF00_RS14850] or (cysT [AZF00_RS08480] and AZF00_RS08485 and cysW [AZF00_RS08475])

6. ATP phosphohydrolase (ferric-ion-transporting) (rxn05195_c0), EC 3.6.3.30, 7.2.2.e
   H2O [cytosol] + ATP [cytosol] + fe3 [extracellular space] → ADP [cytosol] + Phosphate [cytosol] + H+ [cytosol] + fe3 [cytosol]

7. Mercury (Hg+2) ABC transporter (rxn10343_c0)
   H2O [cytosol] + ATP [cytosol] + Hg2+ [cytosol] → ADP [cytosol] + Phosphate [cytosol] + H+ [cytosol] + Hg2+ [extracellular space]
   Genes: AZF00_RS08465 and AZF00_RS08460 and AZF00_RS10425 and AZF00_RS08720

8. thiosulfate transport via ABC system (rxn05176_c0), EC 3.6.3.25, 7.3.2.d
   H2O [cytosol] + ATP [cytosol] + H2S2O3 [extracellular space] → ADP [cytosol] + Phosphate [cytosol] + H+ [cytosol] + H2S2O3 [cytosol]
   Genes: AZF00_RS08485

Genes: AZF00_RS11850, AZF00_RS15140, AZF00_RS08720, AZF00_RS08465, AZF00_RS10425, AZF00_RS08460, pstA, pstB, AZF00_RS09950, AZF00_RS09945, AZF00_RS00140, znuC, cysZ, cysT, AZF00_RS08485, cysW